p-cymene degradation to p-cumate in an organism or community that the file does not name
Subsystem of filtered-Reactions.tbl (DriesClose/Validation-PaRMMoSaHN), a genome-scale metabolic model of an organism or community that the file does not name. It holds 5 reactions and 2 genes.

reaction | equation | compartment | EC | gene rule | PMID
Benzaldehyde:NAD+ oxidoreductase | H2O + NAD + Benzaldehyde <-> 2 H+ + NADH + Benzoate | cytosol | 1.2.1.29 | OCPOBL_13455 | -
Gentisate aldehyde:NAD+ oxidoreductase | H2O + NAD + Gentisate aldehyde <-> 2 H+ + NADH + Gentisate | cytosol | 1.2.1.29 | OCPOBL_13455 | -
4-Hydroxyphenylacetaldehyde:NAD+ oxidoreductase | H2O + NAD + 4-Hydroxyphenylacetaldehyde <-> 2 H+ + NADH + 4-Hydroxyphenylacetate | cytosol | 1.2.1.29 | OCPOBL_13455 | -
3,4-Dihydroxyphenylacetaldehyde:NAD+ oxidoreductase | H2O + NAD + Protocatechuatealdehyde <-> 2 H+ + NADH + Homoprotocatechuate | cytosol | 1.2.1.3, 1.1.1.70 | OCPOBL_10960 or OCPOBL_13455 | -
p-cumic aldehyde:NAD+ oxidoreductase | H2O + NAD + Cuminaldehyde <-> 2 H+ + NADH + p-Cumate | cytosol | 1.2.1.29 | OCPOBL_13455 | -

Genes: OCPOBL_13455, OCPOBL_10960